Cardiolipin Biosynthesis CL(11:0/i-13:0/i-14:0/i-21:0) (SMP0614223)

Organism: Rattus norvegicus
Category: Metabolite Pathway / Metabolic
Propagated by homology from SMP0187419

Summary:
Cardiolipin (CL) is an important component of the inner mitochondrial membrane where it constitutes about 20% of the total lipid composition. It is essential for the optimal function of numerous enzymes that are involved in mitochondrial energy metabolism (Wikipedia). Cardiolipin biosynthesis occurs mainly in the mitochondria, but there also exists an alternative synthesis route for CDP-diacylglycerol that takes place in the endoplasmic reticulum. This second route may supplement this pathway. All membrane-localized enzymes are coloured dark green in the image. First, dihydroxyacetone phosphate (or glycerone phosphate) from glycolysis is used by the cytosolic enzyme glycerol-3-phosphate dehydrogenase [NAD(+)] to synthesize sn-glycerol 3-phosphate. Second, the mitochondrial outer membrane enzyme glycerol-3-phosphate acyltransferase esterifies an acyl-group to the sn-1 position of sn-glycerol 3-phosphate to form 1-acyl-sn-glycerol 3-phosphate (lysophosphatidic acid or LPA). Third, the enzyme 1-acyl-sn-glycerol-3-phosphate acyltransferase converts LPA into phosphatidic acid (PA or 1,2-diacyl-sn-glycerol 3-phosphate) by esterifying an acyl-group to the sn-2 position of the glycerol backbone. PA is then transferred to the inner mitochondrial membrane to continue cardiolipin synthesis. Fourth, magnesium-dependent phosphatidate cytidylyltransferase catalyzes the conversion of PA into CDP-diacylglycerol. Fifth, CDP-diacylglycerol--glycerol-3-phosphate 3-phosphatidyltransferase synthesizes phosphatidylglycerophosphate (PGP). Sixth, phosphatidylglycerophosphatase and protein-tyrosine phosphatase dephosphorylates PGP to form phosphatidylglycerol (PG). Last, cardiolipin synthase catalyzes the synthesis of cardiolipin by transferring a phosphatidyl group from a second CDP-diacylglycerol to PG. It requires a divalent metal cation cofactor.

References:
PMID 15057822, PMID 22673903, PMID 15489334, PMID 15632090